Naphthalene degradation in Staphylococcus warneri SG1
Subsystem of AGORA2 Staphylococcus warneri SG1, a genome-scale metabolic model of Staphylococcus warneri SG1, version 2.01. It holds 3 reactions and 1 gene.

1. salicylate,NADH:oxygen oxidoreductase (HSNOOX), EC 1.14.13.1
   4-Hydroxymethylsalicylate + 2 H+ + NADH + O2 => 4-Hydroxymethylcatechol + CO2 + H2O + NAD+  (cytosol)
   Genes: g.31042.CDS.543

2. salicylate,NADH:oxygen oxidoreductase (MCREAOOX), EC 1.14.13.1
   2 H+ + m-Cresotic acid + NADH + O2 => 4-Methylcatechol + CO2 + H2O + NAD+  (cytosol)
   Genes: g.31042.CDS.543

3. salicylate,NADH:oxygen oxidoreductase (SNOOX), EC 1.14.13.1
   3-Methylsalicylate + 2 H+ + NADH + O2 => 3-Methylcatechol + CO2 + H2O + NAD+  (cytosol)
   Genes: g.31042.CDS.543